Starch and sucrose metabolism in an organism or community that the file does not name
Subsystem of SRR9206497.asm1 (Gibbons-Lab/2021_microbiome_course_data), a genome-scale metabolic model of an organism or community that the file does not name. It holds 7 reactions and 8 genes.
The model file names no subsystems; reactions are grouped by the subsystem or pathway that their identifiers have in BiGG, VMH, KEGG or MetaCyc, so a group may be only a fragment of its pathway.

1. Beta-glucosidase, EC 3.2.1.21, 3.2.1.74
   Cellobiose + H2O <-> 2 D-Glucose  (cytosol)
   Genes: k141_100_116 or k141_78_31

2. Maltose 6  phosphate glucosidase, EC 3.2.1.122
   H2O + Maltose 6'-phosphate <-> D-Glucose 6-phosphate + D-Glucose  (cytosol)

3. Beta-glucoside kinase
   ATP + Cellobiose + H2O -> ADP + D-Glucose 6-phosphate + D-Glucose + H+  (cytosol)
   Genes: k141_17_20

4. Alpha glucosidase, EC 3.2.1.20
   H2O + Maltose -> 2 D-Glucose  (cytosol)
   Genes: k141_100_166 or k141_42_5

5. Maltose phosphorylase, EC 2.4.1.8
   Maltose + Phosphate -> Beta D Glucose 1 phosphate + D-Glucose  (cytosol)
   Genes: k141_100_156

6. PGMT_2
   Beta D Glucose 1 phosphate -> D-Glucose 6-phosphate  (cytosol)
   Genes: k141_108_64

7. MNXR86162
   Maltose + Phosphate -> H2O + Maltose 6'-phosphate  (cytosol)
   Genes: k141_21_59